One subsystem of workspaceFinalTests12thSep (franciscozorrilla/Chalmers-iGEM2018), a genome-scale metabolic model of an organism or community that the file does not name: 7 reactions and 18 genes.

reaction | equation | compartment | EC | gene rule | PMID
HMR_4201 | H2O2 + methanol -> formaldehyde + 2 H2O | system | 1.11.1.6, 1.11.1.7, 1.11.1.8, 1.11.2.2 | MPO or TPO or PRDX6 or LPO or EPX or PRDX6 or EPX or CAT or PXDN or PXDNL or LPO | -
HMR_4202 | methanol + NAD+ -> formaldehyde + H+ + NADH | system | 1.1.1.244 | ADHFE1 or ADH6 or ZADH2 or ADH1A or ADH7 or ADH1B or ADH5 or ADH4 or ADH1C | -
HMR_5127 | NH4+ -> H+ + NH3 | system | - | - | -
HMR_5363 | H2O + triphosphate -> Pi + PPi | system | 3.6.1.25 | - | -
HMR_7741 | H+ + NADP+ + 2 reduced ferredoxin <-> NADPH + 2 oxidized ferredoxin | system | 1.18.1.2 | FDXR | -
HMR 5409 | carbonate -> H+ + HCO3- | system | - | - | -
HMR_8749 | H+ + HCO3- <-> carbonate | system | - | - | -

Genes: MPO, TPO, PRDX6, LPO, EPX, CAT, PXDN, PXDNL, ADHFE1, ADH6, ZADH2, ADH1A, ADH7, ADH1B, ADH5, ADH4, ADH1C, FDXR

Subsystem: Miscellaneous